Pyruvate metabolism in Bacteroides uniformis
Subsystem of 820.5511 (emmamglass/PATHGENN), a genome-scale metabolic model of Bacteroides uniformis. It holds 13 reactions and 19 genes.
The model file names no subsystems; reactions are grouped by the subsystem or pathway that their identifiers have in BiGG, VMH, KEGG or MetaCyc, so a group may be only a fragment of its pathway.
Gene identifiers with a prefix, such as bun:Bun01g_31860, appear to be sequence matches in KEGG and can belong to other species.

- (R)-S-Lactoylglutathione ⇌ 2-Oxopropanal + GSH in the cytosol. (R)-S-Lactoylglutathione methylglyoxal-lyase (isomerizing) (EC 4.4.1.5), encoded by bun:Bun01g_31860 or bun:Bun01g_19980 or haxi:HAALTHF_01000n.
- H2O + (R)-S-Lactoylglutathione ⇌ GSH + H+ + D-Lactate in the cytosol. Glyoxalase Ii (EC 3.1.2.6), encoded by tur:AT726_10585 or bun:Bun01g_23860 or vpn:A21D_01510 or bun:Bun01g_24310 or paej:H70737_11670.
- NAD + D-Lactate ⇌ NADH + Pyruvate + H+ in the cytosol. D-Lactate Dehydrogenase (EC 1.1.1.28), encoded by bun:Bun01g_31820.
- L-Malate + NAD ⇌ NADH + CO2 + Pyruvate in the cytosol. 'malic' enzyme (EC 1.1.1.38, 1.1.1.39), encoded by cyi:CBM981_0512.
- ATP + Phosphate + Pyruvate → Phosphoenolpyruvate + PPi + AMP + 2 H+ in the cytosol. Ppdk (EC 2.7.9.1), encoded by bun:Bun01g_24770.
- NTP + Pyruvate ⇌ NDP + Phosphoenolpyruvate + H+ in the cytosol. NTP:pyruvate O2-phosphotransferase (EC 2.7.1.40), encoded by bun:Bun01g_05600.
- CoA + Pyruvate ⇌ Acetyl-CoA + Formate in the cytosol. Pyruvate Formate Lyase (EC 2.3.1.54), encoded by bun:Bun01g_32440.
- CoA + Acetyl adenylate ⇌ AMP + Acetyl-CoA + H+ in the cytosol. Acetyl Adenylate:Coa Acetyltransferase (EC 6.2.1.1), encoded by bun:Bun01g_03060 or rch:RUM_09930.
- H2O + Acetyl-CoA → CoA + Acetate + H+ in the cytosol. Acetyl-CoA hydrolase (EC 3.1.2.1), encoded by aex:Astex_0115.
- ATP + Acetate → Acetyl adenylate + PPi in the cytosol. ATP:acetate adenylyltransferase (EC 6.2.1.1), encoded by bun:Bun01g_03060 or rch:RUM_09930.
- H2O + ATP + Pyruvate → Phosphate + AMP + Phosphoenolpyruvate + 3 H+ in the cytosol. ATP:pyruvate, water phosphotransferase (EC 2.7.9.2), encoded by tmt:Tmath_0195.
- NADP + L-Malate ⇌ NADPH + CO2 + Pyruvate in the cytosol. Malate Dehydrogenase (Oxaloacetate Decarboxylating) (Nadp+) (EC 1.1.1.40), encoded by bun:Bun01g_36800.
- Oxaloacetate + H+ → CO2 + Pyruvate in the cytosol. Oxaloacetate Carboxy-Lyase (Pyruvate-Forming) (EC 1.1.1.38, 1.1.1.40, 4.1.1.112), encoded by bun:Bun01g_18970.